A KEGG organism pathway
Organism: Saccharolobus islandicus L.S.2.15 (Prokaryotes > Archaea > Thermoproteota > Saccharolobus)
Genes are placed on KEGG's reference pathway by orthology. The organism may not use every step.

## Reaction sequence 1 (genes listed for only part of it)
1. 5-Phospho-alpha-D-ribose 1-diphosphate <=> 1-(5-Phospho-D-ribosyl)-ATP. 1-(5-Phospho-D-ribosyl)-ATP + Diphosphate <=> ATP + 5-Phospho-alpha-D-ribose 1-diphosphate (R01071, EC 2.4.2.17). Catalysed by ATP phosphoribosyltransferase: LS215_1647.
2. 1-(5-Phospho-D-ribosyl)-ATP => Phosphoribosyl-AMP. 1-(5-Phospho-D-ribosyl)-ATP + H2O <=> Phosphoribosyl-AMP + Diphosphate (R04035, EC 3.6.1.31). Catalysed by phosphoribosyl-ATP pyrophosphohydrolase: LS215_1642.
3. Phosphoribosyl-AMP => 5-(5-Phospho-D-ribosylaminoformimino)-1-(5-phosphoribosyl)-imidazole-4-carboxamide. Phosphoribosyl-AMP + H2O <=> 5-(5-Phospho-D-ribosylaminoformimino)-1-(5-phosphoribosyl)-imidazole-4-carboxamide (R04037, EC 3.5.4.19). Catalysed by phosphoribosyl-AMP cyclohydrolase: LS215_1640.
4. 5-(5-Phospho-D-ribosylaminoformimino)-1-(5-phosphoribosyl)-imidazole-4-carboxamide <=> N-(5'-Phospho-D-1'-ribulosylformimino)-5-amino-1-(5''-phospho-D-ribosyl)-4-imidazolecarboxamide (R04640, EC 5.3.1.16). Catalysed by phosphoribosylformimino-5-aminoimidazole carboxamide ribotide isomerase: LS215_1646.
5. N-(5'-Phospho-D-1'-ribulosylformimino)-5-amino-1-(5''-phospho-D-ribosyl)-4-imidazolecarboxamide => D-erythro-1-(Imidazol-4-yl)glycerol 3-phosphate. N-(5'-Phospho-D-1'-ribulosylformimino)-5-amino-1-(5''-phospho-D-ribosyl)-4-imidazolecarboxamide + L-Glutamine <=> D-erythro-1-(Imidazol-4-yl)glycerol 3-phosphate + 1-(5'-Phosphoribosyl)-5-amino-4-imidazolecarboxamide + L-Glutamate (R04558, EC 4.3.2.10). Catalysed by imidazole glycerol-phosphate synthase subunit HisF: LS215_1644; imidazole glycerol-phosphate synthase subunit HisH: LS215_1641.
6. D-erythro-1-(Imidazol-4-yl)glycerol 3-phosphate => 3-(Imidazol-4-yl)-2-oxopropyl phosphate. D-erythro-1-(Imidazol-4-yl)glycerol 3-phosphate <=> 3-(Imidazol-4-yl)-2-oxopropyl phosphate + H2O (R03457, EC 4.2.1.19). Catalysed by imidazoleglycerol-phosphate dehydratase: LS215_1645.
7. 3-(Imidazol-4-yl)-2-oxopropyl phosphate <=> L-Histidinol phosphate. L-Histidinol phosphate + 2-Oxoglutarate <=> 3-(Imidazol-4-yl)-2-oxopropyl phosphate + L-Glutamate (R03243, EC 2.6.1.9). Catalysed by histidinol-phosphate aminotransferase: LS215_1648, LS215_1784.
8. L-Histidinol phosphate => L-Histidinol. Reaction R03013. No gene is listed for this step.
9. L-Histidinol => L-Histidinal. L-Histidinol + NAD+ <=> L-Histidinal + NADH + H+ (R03012, EC 1.1.1.23). Catalysed by histidinol dehydrogenase: LS215_1643.
10. L-Histidinal => L-Histidine. L-Histidinal + H2O + NAD+ <=> L-Histidine + NADH + H+ (R01163, EC 1.1.1.23). Catalysed by histidinol dehydrogenase: LS215_1643.

The pathway described above: Histidine metabolism - Saccharolobus islandicus L.S.2.15
KEGG pathway sis00340
Class: Metabolism > Amino acid metabolism
